AGORA2 Escherichia coli KTE62, a genome-scale metabolic model of Escherichia coli KTE62: subsystems with one or two reactions

Toluene degradation
- (Hydroxymethylphenyl)succinyl-CoA + NAD+ <=> Benzoylsuccinyl-CoA + H+ + NADH in the cytosol. (3S)-3-Hydroxyacyl-CoA:NAD+ oxidoreductase, encoded by A1SW_RS00225 or A1SW_RS09100.
- 4-Methylmuconolactone <=> 3-Methylmuconolactone in the cytosol. 4-Carboxymethyl-4-methylbut-2-en-1,4-olide methylmutase, encoded by WP_001298348.1.

Carbon fixation pathways in prokaryotes
- 3-hydroxypropanoyl-CoA(4-) <=> H2O + acryloyl-CoA(4-) in the cytosol. 3-Hydroxypropionyl-CoA hydro-lyase, encoded by (A1SW_RS09100 or A1SW_RS00225 or WP_001059070.1) or (A1SW_RS11580 or WP_001069461.1).

Glycine, serine and threonine metabolism
- 2-Aminobut-2-enoate + H2O <=> 2-Oxobutanoate + Ammonium in the cytosol. 2-Aminobut-2-enoate aminohydrolase (spontaneous), encoded by A1SW_RS11255.

Ether lipid metabolism
- Acyl coenzyme A + 1-Alkenylglycerophosphocholine <=> Choline plasmalogen + CoA + H+ in the cytosol. Acyl-CoA:1-O-alk-1-enyl-glycero-3-phosphocholine 2-O-acyltransferase, encoded by WP_001213847.1.

Atrazine degradation
- Biuret + H2O <=> Allophanate + Ammonium in the cytosol. biuret amidohydrolase, encoded by WP_000114984.1 or A1SW_RS03100.
- Biuret + H2O + H+ <=> CO2 + Ammonium + Urea in the cytosol. Biuret amidohydrolase, encoded by WP_000114984.1 or A1SW_RS03100.

Transport, extracellular
- Benzamide [extracellular space] <=> Benzamide [periplasm]. Benzamide diffusion extracellular to periplasm, no gene assigned.

C5-branched dibasic acid metabolism
- (3S)-Citryl-CoA <=> Acetyl-CoA + H+ + Oxaloacetate in the cytosol. (3S)-citryl-CoA oxaloacetate-lyase (acetyl-CoA-forming), encoded by WP_000478684.1 or A1SW_RS15755.

Oxidative phosphorylation
- 2 Ferrocytochrome C + Hydrogen peroxide + 2 H+ => 2 Ferricytochrome c + 2 H2O in the cytosol. Cytochrome c peroxidase (EC 1.11.1.5), encoded by WP_000784839.1.
- H2O + Diphosphate => H+ + 2 phosphate in the cytosol. Inorganic Diphosphatase (EC 3.6.1.1), encoded by WP_000055072.1 or A1SW_RS22255.

Biosynthesis of siderophore group nonribosomal peptides
- H2O + Isochorismate => 2,3-Dihydro-2,3-dihydroxybenzoate + Pyruvate in the cytosol. isochorismatase (EC 3.3.2.1), encoded by A1SW_RS18025 or A1SW_RS00335.
- 2,3-Dihydro-2,3-dihydroxybenzoate + NAD+ <=> 2,3-Dihydroxybenzoate + H+ + NADH in the cytosol. 2,3-dihydro-2,3-dihydroxybenzoate dehydrogenase (EC 1.3.1.28), encoded by A1SW_RS18020.

Nicotine degradation
- 2,3-Dimethylmalate <=> Propionate + Pyruvate in the cytosol. 2,3-Dimethylmalate pyruvate-lyase, encoded by WP_000639996.1.

Diterpenoid biosynthesis
- 2-Oxoglutarate + Gibberellin A9 + O2 <=> CO2 + Gibberellin A4 + Succinate in the cytosol. (Gibberellin-9),2-oxoglutarate:oxygen oxidoreductase (3beta-hydroxylating), encoded by WP_000004062.1.
- 2-Oxoglutarate + Gibberellin 20 + O2 => CO2 + Gibberellin 1 + Succinate in the cytosol. (Gibberellin-20),2-oxoglutarate:oxygen oxidoreductase (3beta-hydroxylating), encoded by WP_000004062.1.

Heparan sulfate degradation
- H2O + Lactulose => D-Fructose + D-Galactose in the cytosol. B-galactosidase (Lactulose), encoded by 1182669.3.4229_12.peg or 1182669.3.974_12.peg.

tRNA Charging
- L-Glutamyl-tRNA(Glu) + H+ + NADPH => L-Glutamate 1-semialdehyde + NADP+ + tRNA (Glu) in the cytosol. glutamyl-tRNA reductase (EC 1.2.1.70), encoded by A1SW_RS14415 or WP_000173201.1.
- ATP + L-glutamate + tRNA (Glu) => AMP + L-Glutamyl-tRNA(Glu) + Diphosphate in the cytosol. Glutamyl-tRNA synthetase (EC 6.1.1.17), encoded by A1SW_RS08620.

Glycosphingolipid metabolism
- gibberellin A1(1-) + H2O => GA2 + D-Galactose in the cytosol. Beta-Galactosidase (EC 3.2.1.23), encoded by WP_000177872.1 or A1SW_RS19290.

Arachidonic acid metabolism
- 5(S)-HPETE(1-) + 2 Reduced glutathione => 5(S)-HETE + Oxidized glutathione + H2O in the cytosol. Glutathione Peroxidase (EC 1.11.1.9), encoded by A1SW_RS12220 or WP_001154199.1.

Bile acid synthesis
- 3a,7a-Dihydroxy-5b-24-oxocholestanoyl-CoA + CoA => chenodeoxycholoyl coenzyme a + Propanoyl-CoA in the cytosol. Propanoyl Coenzyme A C-Acyltransferase cytosolic, encoded by WP_001350624.1 or A1SW_RS19300.
- NAD+ + 5beta-cholestane-3alpha,7alpha,26-triol <=> H+ + NADH + 3alpha,7alpha-dihydroxy-5beta-cholestan-26-al in the cytosol. Alcohol Dehydrogenase Bile Acid Biosynthesis, encoded by WP_000645197.1 or A1SW_RS19355 or A1SW_RS07255 or WP_000135342.1 or A1SW_RS26235 or WP_000737376.1 or A1SW_RS14265 or WP_001058819.1 or A1SW_RS01550 or A1SW_RS17630 or A1SW_RS13130 or A1SW_RS22085 or WP_000234743.1.

Histone phosphorylation
- Protein serine <=> [Protein]-D-serine in the cytosol. [Protein]-L-serine epimerase, encoded by A1SW_RS07745 or WP_000201829.1.
- ATP + Protein histidine => ADP + H+ + Protein N-pros-phosphohistidine in the cytosol. ATP:protein-L-histidine N(pi)-phosphotransferase, encoded by A1SW_RS03865 or WP_000095707.1 or A1SW_RS22885 or A1SW_RS09315.

Limonene and pinene degradation
- cis-2-Methyl-5-isopropylhexa-2,5-dienal + H2O + NAD+ <=> cis-2-Methyl-5-isopropylhexa-2,5-dienoic acid + 2 H+ + NADH in the cytosol. cis-2-Methyl-5-isopropylhexa-2,5-dienal dehydrogenase, encoded by A1SW_RS02360 or WP_001289178.1 or WP_000799949.1.
- H2O + NAD+ + trans-2-Methyl-5-isopropylhexa-2,5-dienal <=> 2 H+ + NADH + trans-2-Methyl-5-isopropylhexa-2,5-dienoic acid in the cytosol. trans-2-Methyl-5-isopropylhexa-2,5-dienal dehydrogenase, encoded by WP_001289178.1 or A1SW_RS02360 or WP_000799949.1.

Naphthalene degradation
- 2-Methylnaphthalene + Fumarate => Naphthyl-2-methyl-succinic acid in the cytosol. Spore photoproduct lyase (EC 4.1.99.-), encoded by WP_001076989.1.
- Naphthyl-2-methyl-succinic acid + Succinyl-CoA <=> Naphthyl-2-methyl-succinyl-CoA + Succinate in the cytosol. Acetyl-CoA:acetoacetyl-CoA transferase, alpha subunit (EC 2.8.3.8) (EC 2.8.3.-), encoded by (A1SW_RS12300 or A1SW_RS09665 or A1SW_RS23580) and (A1SW_RS09670 or A1SW_RS12300 or A1SW_RS23580).

D-Arginine and D-ornithine metabolism
- Ornithine <=> D-ornithinium(1+) in the cytosol. Ornithine racemase, encoded by A1SW_RS09100 or A1SW_RS00225.

Cyanoamino acid metabolism
- (Z)-Phenylacetaldehyde oxime <=> Benzyl cyanide + H2O in the cytosol. (Z)-phenylacetaldehyde-oxime hydro-lyase, encoded by WP_000197868.1 or A1SW_RS23565 or A1SW_RS14535.

CoA catabolism
- H2O + pantetheine => cysteaminium + (R)-Pantothenate in the cytosol. (R)-Pantetheine Amidohydrolase (EC 3.5.1.92), encoded by A1SW_RS12070 or WP_000368521.1.
- N-[(R)-pantothenoyl]-L-cysteinate + ATP <=> N-((R)-4-Phosphopantothenoyl)-L-cysteine + ADP + H+ in the cytosol. ATP:Pantothenate 4-Phosphotransferase (EC 2.7.1.33), encoded by A1SW_RS00180.

Lipoate metabolism
- ATP + Lipoate <=> lipoyl-AMP(1-) + Diphosphate in the cytosol. RE1944 (EC 2.3.1.65), encoded by A1SW_RS21115.

Phosphatidylinositol phosphate metabolism
- H2O + 1-phosphatidyl-1D-myo-inositol 3-phosphate(3-) <=> 1-phosphatidyl-1D-myo-inositol(1-) + phosphate in the cytosol. RE3270C, encoded by WP_000106823.1.

Isoquinoline alkaloid biosynthesis
- 1,2-Dehydroreticulinium + NADPH <=> NADP+ + (R)-Reticuline in the cytosol. (R)-reticuline:NADP+ oxidoreductase, encoded by A1SW_RS01960.
- S-Adenosyl-L-methionine + Phospholipid olefinic fatty acid <=> S-Adenosyl-L-homocysteine + H+ + Phospholipid methylene fatty acid in the cytosol. S-Adenosyl-L-methionine:unsaturated-phospholipid methyltransferase, encoded by A1SW_RS00280.

Carbon fixation in photosynthetic organisms
- H2O + Sedoheptulose 1,7-bisphosphate => phosphate + Sedoheptulose 7-phosphate in the cytosol. Sedoheptulose 1,7-bisphosphate 1-phosphohydrolase, encoded by A1SW_RS10645.